Efferocytosis - Rhizobium sp. ACO-34A
KEGG pathway rhia04148
Organism: Rhizobium sp. ACO-34A (Prokaryotes > Bacteria > Alphaproteobacteria > Rhizobium)
Projected from a reference pathway through KEGG orthologs, so not all of it need apply to this organism.
Only part of this genome's gene assignments is listed here.
Class: Cellular Processes > Transport and catabolism

Genes
- ACO34A_21025: arginase [K01476; EC 3.5.3.1]
